# Lysine degradation - Prochlorococcus marinus MIT 9515
KEGG pathway pmc00310
Organism: Prochlorococcus marinus MIT 9515 (Prokaryotes > Bacteria > Cyanobacteriota > Prochlorococcus)
The steps and any description are KEGG's general ones. This genome's genes are matched to them by orthology.
Class: Metabolism > Amino acid metabolism

[Reactions]
  Enzyme N6-(dihydrolipoyl)lysine => Enzyme N6-(lipoyl)lysine. Enzyme N6-(dihydrolipoyl)lysine + NAD+ <=> Enzyme N6-(lipoyl)lysine + NADH + H+ (R07618, EC 1.8.1.4). Catalysed by dihydrolipoyl dehydrogenase: lpd (P9515_14591).
  4-Trimethylammoniobutanal => 4-Trimethylammoniobutanoate. 4-Trimethylammoniobutanal + NAD+ + H2O <=> 4-Trimethylammoniobutanoate + NADH + H+ (R03283, EC 1.2.1.3). Catalysed by aldehyde dehydrogenase (NAD+): P9515_03631.
